Butanoate metabolism in Blautia torques ERR1022479
Subsystem of AGORA2 Blautia torques ERR1022479, a genome-scale metabolic model of Blautia torques ERR1022479, version 2.01. It holds 4 reactions and 3 genes.

1. Acetyl-CoA:acetoacetyl-CoA transferase, reversible (ACACCTr), EC 2.8.3.8
   Acetoacetyl-CoA + Acetate <=> Acetoacetate + Acetyl-CoA  (cytosol)
   Genes: ERR1022479.contigs.RAST.CDS.1870 and unknown gene

2. Acetyl-CoA:butyrate-CoA transferase, reversible (BUTCTr), EC 2.8.3.8
   Acetate + Butanoyl-CoA <=> Acetyl-CoA + Butyrate  (cytosol)
   Genes: ERR1022479.contigs.RAST.CDS.1870 and unknown gene

3. acyl-CoA dehydrogenase (butanoyl-CoA) (ACOAD1), EC 1.3.8.1
   crotonoyl-CoA(4-) + H+ + NADH <=> Butanoyl-CoA + NAD+  (cytosol)
   Genes: ERR1022479.contigs.RAST.CDS.2307

4. acetoacetyl-CoA reductase (PHPB2), EC 1.1.1.36
   Acetoacetyl-CoA + H+ + NADPH <=> (S)-3-hydroxybutanoyl-CoA(4-) + NADP+  (cytosol)
   Genes: ERR1022479.contigs.RAST.CDS.2306